Fructose and mannose metabolism in an organism or community that the file does not name
Subsystem of ArabidopsisCoreModel (emilpaulitz/PCM), a genome-scale metabolic model of an organism or community that the file does not name. It holds 3 reactions and 5 genes.
The model file names no subsystems; reactions are grouped by the subsystem or pathway that their identifiers have in BiGG, VMH, KEGG or MetaCyc, so a group may be only a fragment of its pathway.

1. D-Fructose 1-phosphate D-glyceraldehyde-3-phosphate-lyase (FBA2), EC 4.1.2.13
   D-Fructose 1-phosphate ⇌ Dihydroxyacetone phosphate + D-Glyceraldehyde  (chloroplast)
   Genes: sll0018 or slr0943

2. GDP-L-fucose synthase (GFUCS), EC 1.1.1.271
   H+ + NADPH + GDP-4-dehydro-6-deoxy-D-mannose ⇌ NADP+ + GDP-L-fucose  (chloroplast)
   Genes: sll1213

3. mannose-1-phosphate guanylyltransferase (MAN1PT), EC 2.7.7.13
   H+ + GTP + D-Mannose 1-phosphate → Diphosphate + GDP-mannose  (chloroplast)
   Genes: sll1496 or sll1558